382_genome (pavan-kumar-s/community_modelling): plasmalogen degradation
Organism: an organism or community that the file does not name
25 reactions and 1 gene.

1. Phosphatidylcholine 2-acylhydrolase, EC 3.1.1.4
   H2O + Lecithin <=> H+ + Carboxylic acid + 2-Lysolecithin  (cytosol)
   Genes: NODE_1_2565139_2565963

2. Plasmenylethanolamine 2-acylhydrolase, EC 3.1.1.4
   H2O + Plasmenylethanolamine <=> H+ + Carboxylic acid + 1-Alkenylglycerophosphoethanolamine  (cytosol)
   Genes: NODE_1_2565139_2565963

3. Plasmanylcholine 2-acylhydrolase, EC 3.1.1.4
   H2O + 1-Radyl-2-acyl-sn-glycero-3-phosphocholine <=> H+ + Carboxylic acid + 1-Alkyl-sn-glycero-3-phosphocholine  (cytosol)
   Genes: NODE_1_2565139_2565963

4. Plasmenylcholine 2-acylhydrolase, EC 3.1.1.4
   H2O + Plasmenylcholine <=> H+ + Carboxylic acid + 1-Alkenylglycerophosphocholine  (cytosol)
   Genes: NODE_1_2565139_2565963

5. Plasmenylcholine 2-acylhydrolase, EC 3.1.1.4
   H2O + Plasmenylcholine <=> H+ + 1-Alkenylglycerophosphocholine + Alkanate  (cytosol)
   Genes: NODE_1_2565139_2565963

6. Phospholipase A2 (phosphatidate, n-C12:0) (periplasm), EC 3.1.1.4
   H2O + 1,2-didodecanoyl-sn-glycerol 3-phosphate => 2 H+ + ddca + 1-dodecanoyl-sn-glycerol 3-phosphate  (cytosol)
   Genes: NODE_1_2565139_2565963

7. Phospholipase A2 (phosphatidate, n-C14:0) (periplasm), EC 3.1.1.4
   H2O + 1,2-ditetradecanoyl-sn-glycerol 3-phosphate => 2 H+ + Myristic acid + 1-tetradecanoyl-sn-glycerol 3-phosphate  (cytosol)
   Genes: NODE_1_2565139_2565963

8. Phospholipase A2 (phosphatidate, n-C14:1) (periplasm), EC 3.1.1.4
   H2O + 1,2-ditetradec-7-enoyl-sn-glycerol 3-phosphate => H+ + 1-tetradec-7-enoyl-sn-glycerol 3-phosphate + tetradecenoate  (cytosol)
   Genes: NODE_1_2565139_2565963

9. Phospholipase A2 (phosphatidate, n-C16:0) (periplasm), EC 3.1.1.4
   H2O + 1,2-dihexadecanoyl-sn-glycerol 3-phosphate => H+ + Palmitate + 1-hexadecanoyl-sn-glycerol 3-phosphate  (cytosol)
   Genes: NODE_1_2565139_2565963

10. Phospholipase A2 (phosphatidate, n-C16:1) (periplasm), EC 3.1.1.4
   H2O + 1,2-dihexadec-9-enoyl-sn-glycerol 3-phosphate => H+ + 1-hexadec-9-enoyl-sn-glycerol 3-phosphate + hexadecenoate  (cytosol)
   Genes: NODE_1_2565139_2565963

11. Phospholipase A2 (phosphatidate, n-C18:0) (periplasm), EC 3.1.1.4
   H2O + 1,2-dioctadecanoyl-sn-glycerol 3-phosphate => 2 H+ + 1-octadecanoyl-sn-glycerol 3-phosphate + ocdca  (cytosol)
   Genes: NODE_1_2565139_2565963

12. Phospholipase A2 (phosphatidate, n-C18:1) (periplasm), EC 3.1.1.4
   H2O + 1,2-dioctadec-11-enoyl-sn-glycerol 3-phosphate => H+ + 1-octadec-11-enoyl-sn-glycerol 3-phosphate + octadecenoate  (cytosol)
   Genes: NODE_1_2565139_2565963

13. Phospholipase A2 (phosphatidylethanolamine, n-C12:0) (periplasm), EC 3.1.1.4
   H2O + phosphatidylethanolamine didodecanoyl => H+ + ddca + 1-Acyl-sn-glycero-3-phosphoethanolamine dodecanoyl  (cytosol)
   Genes: NODE_1_2565139_2565963

14. Phospholipase A2 (phosphatidylethanolamine, n-C14:0) (periplasm), EC 3.1.1.4
   H2O + phosphatidylethanolamine ditetradecanoyl => H+ + Myristic acid + 1-Acyl-sn-glycero-3-phosphoethanolamine tetradecanoyl  (cytosol)
   Genes: NODE_1_2565139_2565963

15. Phospholipase A2 (phosphatidylethanolamine, n-C14:1) (periplasm), EC 3.1.1.4
   H2O + phosphatidylethanolamine ditetradec-7-enoyl => H+ + tetradecenoate + 1-Acyl-sn-glycero-3-phosphoethanolamine tetradec-7-enoyl  (cytosol)
   Genes: NODE_1_2565139_2565963

16. Phospholipase A2 (phosphatidylethanolamine, n-C16:0) (periplasm), EC 3.1.1.4
   H2O + phosphatidylethanolamine dihexadecanoyl => H+ + Palmitate + 1-Acyl-sn-glycero-3-phosphoethanolamine hexadecanoyl  (cytosol)
   Genes: NODE_1_2565139_2565963

17. Phospholipase A2 (phosphatidylethanolamine, n-C16:1) (periplasm), EC 3.1.1.4
   H2O + phosphatidylethanolamine dihexadec-9enoyl => H+ + hexadecenoate + 1-Acyl-sn-glycero-3-phosphoethanolamine hexadec-9-enoyl  (cytosol)
   Genes: NODE_1_2565139_2565963

18. Phospholipase A2 (phosphatidylethanolamine, n-C18:1) (periplasm), EC 3.1.1.4
   H2O + phosphatidylethanolamine dioctadec-11-enoyl => H+ + octadecenoate + L-2-Lysophosphatidylethanolamine  (cytosol)
   Genes: NODE_1_2565139_2565963

19. Phospholipase A2 (phosphatidylglycerol, n-C12:0) (periplasm), EC 3.1.1.4
   H2O + Phosphatidylglycerol didodecanoyl => H+ + ddca + 1-Acyl-sn-glycero-3-phosphoglycerol dodecanoyl  (cytosol)
   Genes: NODE_1_2565139_2565963

20. Phospholipase A2 (phosphatidylglycerol, n-C14:0) (periplasm), EC 3.1.1.4
   H2O + Phosphatidylglycerol ditetradecanoyl => H+ + Myristic acid + 1-Acyl-sn-glycero-3-phosphoglycerol tetradecanoyl  (cytosol)
   Genes: NODE_1_2565139_2565963

21. Phospholipase A2 (phosphatidylglycerol, n-C14:1) (periplasm), EC 3.1.1.4
   H2O + Phosphatidylglycerol ditetradec-7-enoyl => H+ + tetradecenoate + 1-Acyl-sn-glycero-3-phosphoglycerol tetradec-7-enoyl  (cytosol)
   Genes: NODE_1_2565139_2565963

22. Phospholipase A2 (phosphatidylglycerol, n-C16:0) (periplasm), EC 3.1.1.4
   H2O + Phosphatidylglycerol dihexadecanoyl => H+ + Palmitate + 1-Acyl-sn-glycero-3-phosphoglycerol hexadecanoyl  (cytosol)
   Genes: NODE_1_2565139_2565963

23. Phospholipase A2 (phosphatidylglycerol, n-C16:1) (periplasm), EC 3.1.1.4
   H2O + Phosphatidylglycerol dihexadec-9-enoyl => H+ + hexadecenoate + 1-Acyl-sn-glycero-3-phosphoglycerol hexadec-9-enoyl  (cytosol)
   Genes: NODE_1_2565139_2565963

24. Phospholipase A2 (phosphatidylglycerol, n-C18:0) (periplasm), EC 3.1.1.4
   H2O + Phosphatidylglycerol dioctadecanoyl => H+ + ocdca + 1-Acyl-sn-glycero-3-phosphoglycerol octadecanoyl  (cytosol)
   Genes: NODE_1_2565139_2565963

25. Phospholipase A2 (phosphatidylglycerol, n-C18:1) (periplasm), EC 3.1.1.4
   H2O + Phosphatidylglycerol dioctadec-11-enoyl => H+ + octadecenoate + 1-Acyl-sn-glycero-3-phosphoglycerol octadec-11-enoyl  (cytosol)
   Genes: NODE_1_2565139_2565963